A KEGG organism pathway
Organism: Corynebacterium pseudotuberculosis CIP 52.97 (Prokaryotes > Bacteria > Actinomycetota > Corynebacterium)
Derived from the reference map by orthology, which does not show that the pathway is active here.

Reaction sequence 1
1) 3-Phospho-D-glycerate => 3-Phosphonooxypyruvate. 3-Phospho-D-glycerate + NAD+ <=> 3-Phosphonooxypyruvate + NADH + H+ (R01513, EC 1.1.1.95). Catalysed by D-3-phosphoglycerate dehydrogenase / 2-oxoglutarate reductase: CPCIP5297_04660.
2) 3-Phosphonooxypyruvate => O-Phospho-L-serine. O-Phospho-L-serine + 2-Oxoglutarate <=> 3-Phosphonooxypyruvate + L-Glutamate (R04173, EC 2.6.1.52). Catalysed by phosphoserine aminotransferase: serC (CPCIP5297_03185).
3) O-Phospho-L-serine => L-Serine. O-Phospho-L-serine + H2O <=> L-Serine + Orthophosphate (R00582, EC 3.1.3.3). Catalysed by phosphoserine phosphatase: serB (CPCIP5297_08520).

Reaction sequence 2 (genes listed for only part of it)
1) D-Ribulose 5-phosphate + Formaldehyde => D-arabino-Hex-3-ulose 6-phosphate. Reaction R05338. No gene is listed for this step.
2) D-arabino-Hex-3-ulose 6-phosphate => D-Fructose 6-phosphate. Reaction R05339. No gene is listed for this step.
3) D-Fructose 6-phosphate => D-Fructose 1,6-bisphosphate. ATP + D-Fructose 6-phosphate <=> ADP + D-Fructose 1,6-bisphosphate (R00756, EC 2.7.1.11). Catalysed by ATP-dependent phosphofructokinase / diphosphate-dependent phosphofructokinase: CPCIP5297_04580.
4) D-Fructose 1,6-bisphosphate <=> D-Glyceraldehyde 3-phosphate. D-Fructose 1,6-bisphosphate <=> Glycerone phosphate + D-Glyceraldehyde 3-phosphate (R01068, EC 4.1.2.13). Catalysed by fructose-bisphosphate aldolase, class II: fbaA (CPCIP5297_09630).

Further reactions
  Glycine => L-Serine. 5,10-Methylenetetrahydrofolate + Glycine + H2O <=> Tetrahydrofolate + L-Serine (R00945, EC 2.1.2.1). Catalysed by glycine hydroxymethyltransferase: CPCIP5297_03815.
  2-Phospho-D-glycerate <=> Phosphoenolpyruvate. 2-Phospho-D-glycerate <=> Phosphoenolpyruvate + H2O (R00658, EC 4.2.1.11). Catalysed by enolase 1/2/3: CPCIP5297_03735.
  Phosphoenolpyruvate => Oxaloacetate. Orthophosphate + Oxaloacetate <=> H2O + Phosphoenolpyruvate + CO2 (R00345, EC 4.1.1.31). Catalysed by phosphoenolpyruvate carboxylase: CPCIP5297_05735.
  Oxaloacetate => (S)-Malate. (S)-Malate + NAD+ <=> Oxaloacetate + NADH + H+ (R00342, EC 1.1.1.37). Catalysed by malate dehydrogenase: CPCIP5297_08135.
  Acetate <=> Acetyl phosphate. ATP + Acetate <=> ADP + Acetyl phosphate (R00315, EC 2.7.2.1). Catalysed by acetate kinase: CPCIP5297_09490.
  Acetyl phosphate <=> Acetyl-CoA. Acetyl-CoA + Orthophosphate <=> CoA + Acetyl phosphate (R00230, EC 2.3.1.8). Catalysed by phosphate acetyltransferase: CPCIP5297_09495.
  (2R)-3-Sulfolactate => 3-Sulfopyruvate. (2R)-3-Sulfolactate + NAD+ <=> 3-Sulfopyruvate + NADH + H+ (R07136, EC 1.1.1.37). Catalysed by malate dehydrogenase: CPCIP5297_08135.
  D-Fructose 1,6-bisphosphate => D-Fructose 6-phosphate. D-Fructose 1,6-bisphosphate + H2O <=> D-Fructose 6-phosphate + Orthophosphate (R00762, EC 3.1.3.11). Catalysed by fructose-1,6-bisphosphatase II: glpX (CPCIP5297_03865).
  L-Serine => 5,10-Methylenetetrahydromethanopterin. L-Serine + 5,6,7,8-Tetrahydromethanopterin <=> 5,10-Methylenetetrahydromethanopterin + Glycine + H2O (R09099, EC 2.1.2.1). Catalysed by glycine hydroxymethyltransferase: CPCIP5297_03815.
  2-Phospho-D-glycerate <=> 3-Phospho-D-glycerate (R01518, EC 5.4.2.11). Catalysed by 2,3-bisphosphoglycerate-dependent phosphoglycerate mutase: CPCIP5297_01385.

The pathway described above: Methane metabolism - Corynebacterium pseudotuberculosis CIP 52.97
KEGG pathway coi00680
Class: Metabolism > Energy metabolism

Methane is metabolized principally by methanotrophs and methanogens in the global carbon cycle. Methanotrophs consume methane as the only source of carbon, while methanogens produce methane as a metabolic byproduct. Methylotrophs, which are microorganisms that can obtain energy for growth by oxidizing one-carbon compounds, such as methanol and methane, are situated between methanotrophs and methanogens. Methanogens can obtain energy for growth by converting a limited number of substrates to methane under anaerobic conditions. Three types of methanogenic pathways are known: CO2 to methane, methanol to methane, and acetate to methane. Methanogens use 2-mercaptoethanesulfonate (CoM; coenzyme M) as the terminal methyl carrier in methanogenesis and have four enzymes for CoM biosynthesis. Coenzyme B-Coenzyme M heterodisulfide reductase (Hdr), requiring for the final reaction steps of methanogenic pathway, is divided into two types: cytoplasmic HdrABC in most methanogens and membrane-bound HdrED in Methanosarcina species. In methanotrophs and methyltrophs methane is oxidized to form formaldehyde, which is at the diverging point for further oxidation to CO2 for energy source and assimilation for biosynthesis. There are three pathways that convert formaldehyde to C2 or C3 compounds: serine pathway, ribulose monophosphate pathway, and xylulose monophosphate pathway. The first two pathways are found in prokaryotes and the third is found in yeast. As a special case of methylotrophs, various amines can be used as carbon sources in trimethylamine metabolism.

Modules complete in this genome
  Serine biosynthesis, glycerate-3P => serine (M00020)
